One subsystem of Ralstonia solanacearum GMI1000 (ModelSEED/ProjectNotebooks), a genome-scale metabolic model of Ralstonia pseudosolanacearum GMI1000: 6 reactions and 11 genes.
The model file names no subsystems; reactions are grouped by the subsystem or pathway that their identifiers have in BiGG, VMH, KEGG or MetaCyc, so a group may be only a fragment of its pathway.

1. (S)-3-Hydroxybutanoyl-CoA:NADP+ oxidoreductase, EC 1.1.1.157
   (S)-3-Hydroxybutyryl-CoA + NADP <=> H+ + Acetoacetyl-CoA + NADPH  (cytosol)
   Genes: peg_244

2. 2-Carboxy-2,5-dihydro-5-oxofuran-2-acetate lyase (decyclizing), EC 5.5.1.2
   4-Carboxymuconolactone <=> H+ + 3-Carboxy-cis,cis-muconate  (cytosol)
   Genes: peg_2251

3. Protocatechuate:oxygen 3,4-oxidoreductase (decyclizing), EC 1.13.11.3
   Protocatechuate + O2 => 2 H+ + 3-Carboxy-cis,cis-muconate  (cytosol)
   Genes: peg_1442 and peg_1441

4. 4-Carboxymuconolactone carboxy-lyase, EC 4.1.1.44
   H+ + 4-Carboxymuconolactone => 3-oxoadipate-enol-lactone + CO2  (cytosol)
   Genes: peg_2249 or peg_4910 or peg_631

5. 4-Carboxymethylbut-3-en-4-olide enol-lactonohydrolase, EC 3.1.1.24
   3-oxoadipate-enol-lactone + H2O => 3-Oxoadipate + H+  (cytosol)
   Genes: peg_298 or peg_2250

6. Succinyl-CoA:3-oxoadipate CoA-transferase, EC 2.8.3.6
   3-Oxoadipate + Succinyl-CoA <=> 3-Oxoadipyl-CoA + Succinate  (cytosol)
   Genes: peg_2254 and peg_2253

Genes: peg_244, peg_2251, peg_2254, peg_2253, peg_298, peg_2250, peg_1442, peg_1441, peg_2249, peg_4910, peg_631

Subsystem: Benzoate degradation